One subsystem of EMBL GEMs Campylobacter fetus subsp testudinum 03 427, a genome-scale metabolic model of Campylobacter fetus subsp testudinum 03 427: 8 reactions and 8 genes.
The model file names no subsystems; reactions are grouped by the subsystem or pathway that their identifiers have in BiGG, VMH, KEGG or MetaCyc, so a group may be only a fragment of its pathway.

reaction | equation | compartment | EC | gene rule | PMID
Alanyl aminopeptidase (cys-gly) | Cys-Gly + H2O -> L-Cysteine + Glycine | cytosol | 3.4.13.18 | WP_023385312.1 or WP_023385461.1 | -
3',5'-bisphosphate nucleotidase | H2O + Adenosine 3',5'-bisphosphate -> AMP + Phosphate | cytosol | 3.1.3.7 | WP_023384170.1 | -
Sulfate adenyltransferase | ATP + GTP + H2O + Sulfate -> Adenosine 5'-phosphosulfate + GDP + Phosphate + Diphosphate | cytosol | 2.7.7.4 | WP_023385648.1 | -
Adenylyl-sulfate kinase | Adenosine 5'-phosphosulfate + ATP -> ADP + H+ + 3'-Phosphoadenylyl sulfate | cytosol | 2.7.1.25 | WP_039362959.1 | -
Serine O-acetyltransferase | Acetyl-CoA + L-Serine <-> O-Acetyl-L-serine + CoA | cytosol | 2.3.1.30 | WP_023385092.1 | -
Cysteine synthase | O-Acetyl-L-serine + Hydrogen sulfide -> Acetate + L-Cysteine + H+ | cytosol | 2.5.1.65 | WP_023385120.1 | -
O-acetyl-L-serine sulfhydrylase | O-Acetyl-L-serine + Thiosulfate -> Acetate + S-Sulfo-L-cysteine | cytosol | 2.5.1.47 | WP_023386154.1 | -
Sulfite reductase  NADPH2 | 5 H+ + 3 NADPH + Sulfite -> 3 H2O + Hydrogen sulfide + 3 NADP+ | cytosol | 1.8.1.2 | - | -

Genes: WP_039362959.1, WP_023385312.1, WP_023385461.1, WP_023384170.1, WP_023385120.1, WP_023385648.1, WP_023385092.1, WP_023386154.1

Subsystem: Cysteine Metabolism